2015_10_06_model (marichards/methanococcus): Heme and Siroheme Biosynthesis
Organism: an organism or community that the file does not name
8 reactions and 9 genes.

reaction | equation | compartment | EC | gene rule | PMID
S-Adenosyl-L-methionine:uroporphyrin-III C-methyltransferase | 2 H+ + Siroheme ⇌ Sirohydrochlorin + Fe2+ | cytosol | 4.99.1.4 | mmp0089 | -
S-Adenosyl-L-methionine:uroporphyrin-III C-methyltransferase | NAD + Precorrin 2 ⇌ H+ + NADH + Sirohydrochlorin | cytosol | 1.3.1.76, 2.1.1.107 | mmp0966 or mmp0089 | -
5-Aminolevulinate hydro-lyase(adding 5-aminolevulinate and | 2 5-Aminolevulinate → H+ + 2 H2O + Porphobilinogen | cytosol | 4.2.1.24 | mmp1258 | -
Porphobilinogen ammonia-lyase (polymerizing) | H2O + 4 Porphobilinogen → 4 NH3 + Hydroxymethylbilane | cytosol | 2.5.1.61, 4.3.1.8 | mmp0872 | -
Hydroxymethylbilane hydro-lyase(cyclizing) | Hydroxymethylbilane ⇌ H2O + UroporphyrinogenIII | cytosol | 4.2.1.75 | mmp0394 | -
Uroporphyrinogen-III carboxy-lyase | 4 H+ + UroporphyrinogenIII → 4 CO2 + CoproporphyrinogenIII | cytosol | 4.1.1.37 | mmp0830 and mmp1150 | -
(S)-4-Amino-5-oxopentanoate 4,5-aminomutase | 5-Aminolevulinate ⇌ L-Glutamate1-semialdehyde | cytosol | 5.4.3.8 | mmp0224 | -
L-glutamate-semialdehyde: NADP+ | H+ + NADPH + L-Glutamyl-tRNA-Glu ⇌ NADP + L-Glutamate1-semialdehyde + tRNA-Glu | cytosol | 1.2.1.70 | mmp0088 | -